# Ascorbate and aldarate metabolism - Ruegeria sp. TM1040
KEGG pathway sit00053
Organism: Ruegeria sp. TM1040 (Prokaryotes > Bacteria > Alphaproteobacteria > Ruegeria)
The steps and any description are KEGG's general ones. This genome's genes are matched to them by orthology.
Class: Metabolism > Carbohydrate metabolism

UDP-GlcA/GalA biosynthesis, UDP-Glc => UDP-GlcA => UDP-GalA (module M00999, complete in this genome):
1) UDP-glucose => UDP-glucuronate. UDP-glucose + H2O + 2 NAD+ <=> UDP-glucuronate + 2 NADH + 2 H+ (R00286, EC 1.1.1.22). Catalysed by UDPglucose 6-dehydrogenase: TM1040_3775.
2) UDP-glucuronate <=> UDP-D-galacturonate (R01385, EC 5.1.3.6). Catalysed by UDP-glucuronate 4-epimerase: TM1040_3776.

Further reactions:
beta-D-Glucuronoside => D-Glucuronate. H2O + beta-D-Glucuronoside <=> D-Glucuronate + Alcohol (R01478, EC 3.2.1.31). Catalysed by beta-glucuronidase: TM1040_3871.
L-Galactose => L-Galactono-1,4-lactone. L-Galactose + NAD+ <=> L-Galactono-1,4-lactone + NADH + H+ (R07675, EC 1.1.1.122). Catalysed by D-threo-aldose 1-dehydrogenase: TM1040_3390.
D-Glucuronolactone <=> D-Glucarate. D-Glucuronolactone + NAD+ + 2 H2O <=> D-Glucarate + NADH + H+ (R02957, EC 1.2.1.3). Catalysed by aldehyde dehydrogenase (NAD+): TM1040_0074, TM1040_0096, TM1040_0847, TM1040_3321.
2,5-Dioxopentanoate <=> 2-Oxoglutarate. 2,5-Dioxopentanoate + NADP+ + H2O <=> 2-Oxoglutarate + NADPH + H+ (R00264, EC 1.2.1.26, 1.2.1.3). Catalysed by aldehyde dehydrogenase (NAD+): TM1040_0074, TM1040_0096, TM1040_0847, TM1040_3321; 2,5-dioxopentanoate dehydrogenase: TM1040_3325.
3-Dehydro-L-gulonate => 3-Dehydro-L-gulonate 6-phosphate. 3-Dehydro-L-gulonate + ATP <=> 3-Dehydro-L-gulonate 6-phosphate + ADP (R07127, EC 2.7.1.53). Catalysed by L-xylulokinase: TM1040_1194.

Compounds on the reference map, across all species:
Pyruvate; 2-Oxoglutarate; UDP-glucose; Ascorbate; GDP-mannose; myo-Inositol; UDP-glucuronate; D-Glucuronate; D-Arabinose; D-Xylulose 5-phosphate; L-Arabinose; D-Galacturonate; 2,5-Dioxopentanoate; L-Arabinonate; D-Tagaturonate; UDP-D-galacturonate; 3-Dehydro-L-gulonate; D-Arabinono-1,4-lactone; 5-Dehydro-4-deoxy-D-glucarate; 2-Dehydro-3-deoxy-L-arabinonate; L-Gulonate; D-Glucarate; D-Arabinonate; D-Galactarate; L-Gulono-1,4-lactone; Monodehydroascorbate; L-Ribulose 5-phosphate; L-Arabinono-1,4-lactone; L-Galactono-1,4-lactone; 2-Hydroxy-3-oxopropanoate; Threonate; L-Galactose; GDP-L-galactose; D-Glucuronolactone; beta-D-Glucuronoside; 3-Dehydro-L-threonate; L-xylo-Hexulonolactone; L-Xylulose 5-phosphate; 2-Dehydro-3-deoxy-D-xylonate; 2-Dehydro-3-deoxy-D-glucarate; 1-Phospho-alpha-D-galacturonate; (4R,5S)-4,5,6-Trihydroxy-2,3-dioxohexanoate; D-Glucuronate 1-phosphate; L-Xylonate; L-Lyxonate; Dehydroascorbate; Dehydro-D-arabinono-1,4-lactone; 3-Dehydro-L-gulonate 6-phosphate; L-Gulose; L-Gulose 1-phosphate; GDP-L-gulose; beta-L-Galactose 1-phosphate; L-Galactonate; L-Ascorbate 6-phosphate; D-Galactaro-1,5-lactone; D-Galactaro-1,4-lactone; L-Galactono-1,5-lactone

Modules complete in this genome:
UDP-GlcA/GalA biosynthesis, UDP-Glc => UDP-GlcA => UDP-GalA (M00999)

Related pathways:
Citrate cycle (TCA cycle); Pentose and glucuronate interconversions; Fructose and mannose metabolism; Amino sugar and nucleotide sugar metabolism; Glyoxylate and dicarboxylate metabolism
